Pathway: Tyrosine metabolism - Shewanella baltica OS185
KEGG pathway sbm00350
Organism: Shewanella baltica OS185 (Prokaryotes > Bacteria > other Gammaproteobacteria > Shewanella)
Genes are placed on KEGG's reference pathway by orthology. The organism may not use every step.
Class: Metabolism > Amino acid metabolism

[Tyrosine degradation, tyrosine => homogentisate (module M00044, complete in this genome)]
Step 1: L-Tyrosine <=> 3-(4-Hydroxyphenyl)pyruvate. L-Tyrosine + 2-Oxoglutarate <=> 3-(4-Hydroxyphenyl)pyruvate + L-Glutamate (R00734, EC 2.6.1.1, 2.6.1.57, 2.6.1.9). Catalysed by aspartate aminotransferase: Shew185_2282; histidinol-phosphate aminotransferase: Shew185_2420; aromatic-amino-acid transaminase: Shew185_2156.
Step 2: 3-(4-Hydroxyphenyl)pyruvate => Homogentisate. 3-(4-Hydroxyphenyl)pyruvate + Oxygen <=> Homogentisate + CO2 (R02521, EC 1.13.11.27). Catalysed by 4-hydroxyphenylpyruvate dioxygenase: Shew185_2654.
Step 3: Homogentisate => 4-Maleylacetoacetate. Homogentisate + Oxygen <=> 4-Maleylacetoacetate (R02519, EC 1.13.11.5). Catalysed by homogentisate 1,2-dioxygenase: Shew185_2653.
Step 4: 4-Maleylacetoacetate <=> 4-Fumarylacetoacetate (R03181, EC 5.2.1.2). Catalysed by maleylacetoacetate isomerase: Shew185_1483.
Step 5: 4-Fumarylacetoacetate => Acetoacetate + Fumarate. Acetoacetate + Fumarate <=> 4-Fumarylacetoacetate + H2O (R01364, EC 3.7.1.2). Catalysed by fumarylacetoacetate (FAA) hydrolase: Shew185_1482.

[Further reactions]
* Succinate semialdehyde => Succinate. Succinate semialdehyde + NAD+ + H2O <=> Succinate + NADH + H+ (R00713, EC 1.2.1.16). Catalysed by succinate-semialdehyde dehydrogenase / glutarate-semialdehyde dehydrogenase: Shew185_0984, Shew185_1171.
* Succinate semialdehyde => Succinate. Succinate semialdehyde + NADP+ + H2O <=> Succinate + NADPH + H+ (R00714, EC 1.2.1.16, 1.2.1.79). Catalysed by succinate-semialdehyde dehydrogenase / glutarate-semialdehyde dehydrogenase: Shew185_0984, Shew185_1171.
* 3,4-Dihydroxyphenylethyleneglycol <=> 3,4-Dihydroxymandelaldehyde. 3,4-Dihydroxyphenylethyleneglycol + NAD+ <=> 3,4-Dihydroxymandelaldehyde + NADH + H+ (R04880, EC 1.1.1.1). Catalysed by S-(hydroxymethyl)glutathione dehydrogenase / alcohol dehydrogenase: Shew185_2408; acetaldehyde dehydrogenase / alcohol dehydrogenase: Shew185_1948; alcohol dehydrogenase: Shew185_1312.

[Modules complete in this genome]
* Tyrosine degradation, tyrosine => homogentisate (M00044)
